# Homologous recombination - Rhodococcus sp. M8-50
KEGG pathway rhos03440
Organism: Rhodococcus sp. M8-50 (Prokaryotes > Bacteria > Actinomycetota > Rhodococcus)
Derived from the reference map by orthology, which does not show that the pathway is active here.
Only part of this genome's gene assignments is listed here.
Class: Genetic Information Processing > Replication and repair

[Genes]
* ruvC (QWW67_02230): crossover junction endodeoxyribonuclease RuvC [K01159; EC 3.1.21.10]
* dnaB (QWW67_16590): replicative DNA helicase [K02314; EC 5.6.2.3]
* dnaG (QWW67_05700): DNA primase [K02316; EC 2.7.7.101]
* polA (QWW67_04365): DNA polymerase I [K02335; EC 2.7.7.7]
* dnaE (QWW67_04960): DNA polymerase III subunit alpha [K02337; EC 2.7.7.7]
* dnaN (QWW67_17380): DNA polymerase III subunit beta [K02338; EC 2.7.7.7]
* holA (QWW67_05935): DNA polymerase III subunit delta [K02340; EC 2.7.7.7]
* QWW67_05240: DEDD exonuclease domain-containing protein [K02342; EC 2.7.7.7]
* QWW67_27320: TerD family protein [K02342; EC 2.7.7.7]
* QWW67_25735: exonuclease SbcCD subunit D [K03547]
* ruvB (QWW67_02240): holliday junction DNA helicase RuvB [K03551; EC 5.6.2.4]
* recA (QWW67_01670): recombination protein RecA [K03553]
* recD (QWW67_25850): exodeoxyribonuclease V alpha subunit [K03581; EC 3.1.11.5]
* recC (QWW67_25840): exodeoxyribonuclease V gamma subunit [K03583; EC 3.1.11.5]
* recO (QWW67_05750): DNA repair protein RecO (recombination protein O) [K03584]
* recF (QWW67_17385): DNA replication and repair protein RecF [K03629]
* recN (QWW67_03915): DNA repair protein RecN (Recombination protein N) [K03631]
* QWW67_00850: RecQ family ATP-dependent DNA helicase [K03654; EC 5.6.2.4]
* recG (QWW67_00895): ATP-dependent DNA helicase RecG [K03655; EC 5.6.2.4]
* QWW67_06645: ATP-dependent DNA helicase UvrD2 [K03657; EC 5.6.2.4]
* pcrA (QWW67_24330): DNA helicase PcrA [K03657; EC 5.6.2.4]
* QWW67_02810: primosomal protein N' [K04066; EC 5.6.2.4]
